A KEGG organism pathway
Organism: Corynebacterium crudilactis (Prokaryotes > Bacteria > Actinomycetota > Corynebacterium)
Genes are placed on KEGG's reference pathway by orthology. The organism may not use every step.

[Reaction sequence 1]
1. D-Fructose 6-phosphate => D-Glucosamine 6-phosphate. L-Glutamine + D-Fructose 6-phosphate <=> L-Glutamate + D-Glucosamine 6-phosphate (R00768, EC 2.6.1.16). Catalysed by glutamine---fructose-6-phosphate transaminase (isomerizing): ccrud_10005.
2. D-Glucosamine 6-phosphate => alpha-D-Glucosamine 1-phosphate. alpha-D-Glucosamine 1-phosphate <=> D-Glucosamine 6-phosphate (R02060, EC 5.4.2.10). Catalysed by phosphoglucosamine mutase: ccrud_02975, ccrud_14615.
3. alpha-D-Glucosamine 1-phosphate => N-Acetyl-alpha-D-glucosamine 1-phosphate. Acetyl-CoA + alpha-D-Glucosamine 1-phosphate <=> CoA + N-Acetyl-alpha-D-glucosamine 1-phosphate (R05332, EC 2.3.1.157). Catalysed by bifunctional UDP-N-acetylglucosamine pyrophosphorylase / glucosamine-1-phosphate N-acetyltransferase: ccrud_04670.
4. N-Acetyl-alpha-D-glucosamine 1-phosphate => UDP-N-acetyl-alpha-D-glucosamine. UTP + N-Acetyl-alpha-D-glucosamine 1-phosphate <=> Diphosphate + UDP-N-acetyl-alpha-D-glucosamine (R00416, EC 2.7.7.23). Catalysed by bifunctional UDP-N-acetylglucosamine pyrophosphorylase / glucosamine-1-phosphate N-acetyltransferase: ccrud_04670.
5. UDP-N-acetyl-alpha-D-glucosamine => UDP-N-acetyl-3-(1-carboxyvinyl)-D-glucosamine. Phosphoenolpyruvate + UDP-N-acetyl-alpha-D-glucosamine <=> UDP-N-acetyl-3-(1-carboxyvinyl)-D-glucosamine + Orthophosphate (R00660, EC 2.5.1.7). Catalysed by UDP-N-acetylglucosamine 1-carboxyvinyltransferase: ccrud_11500.
6. UDP-N-acetyl-3-(1-carboxyvinyl)-D-glucosamine => UDP-N-acetylmuramate. UDP-N-acetylmuramate + NAD+ <=> UDP-N-acetyl-3-(1-carboxyvinyl)-D-glucosamine + NADH + H+ (R03191, EC 1.3.1.98). Catalysed by UDP-N-acetylmuramate dehydrogenase: ccrud_02095. Alternatively: UDP-N-acetylmuramate + NADP+ <=> UDP-N-acetyl-3-(1-carboxyvinyl)-D-glucosamine + NADPH + H+ (R03192, EC 1.3.1.98). Catalysed by UDP-N-acetylmuramate dehydrogenase: ccrud_02095.

[Reaction sequence 2]
1. alpha-D-Glucose => alpha-D-Glucose 6-phosphate. ATP + alpha-D-Glucose <=> ADP + alpha-D-Glucose 6-phosphate (R01786, EC 2.7.1.2). Catalysed by glucokinase: ccrud_09580, ccrud_11940. Alternatively: Polyphosphate + alpha-D-Glucose <=> Polyphosphate + alpha-D-Glucose 6-phosphate (R02189, EC 2.7.1.63). Catalysed by polyphosphate glucokinase: ccrud_08225.
2. alpha-D-Glucose 6-phosphate => D-Glucose 1-phosphate. D-Glucose 1-phosphate <=> alpha-D-Glucose 6-phosphate (R00959, EC 5.4.2.2). Catalysed by phosphoglucomutase: ccrud_11405.
3. D-Glucose 1-phosphate => UDP-glucose. UTP + D-Glucose 1-phosphate <=> Diphosphate + UDP-glucose (R00289, EC 2.7.7.9). Catalysed by UTP--glucose-1-phosphate uridylyltransferase: ccrud_01950, ccrud_04355.

[Reaction sequence 3]
1. D-Glucose 1-phosphate => dTDP-glucose. dTTP + D-Glucose 1-phosphate <=> Diphosphate + dTDP-glucose (R02328, EC 2.7.7.24). Catalysed by glucose-1-phosphate thymidylyltransferase: ccrud_01715.
2. dTDP-glucose => dTDP-4-oxo-6-deoxy-D-glucose. dTDP-glucose <=> dTDP-4-oxo-6-deoxy-D-glucose + H2O (R06513, EC 4.2.1.46). Catalysed by dTDP-glucose 4,6-dehydratase: ccrud_01725.
3. dTDP-4-oxo-6-deoxy-D-glucose <=> dTDP-4-dehydro-beta-L-rhamnose (R06514, EC 5.1.3.13). Catalysed by dTDP-4-dehydrorhamnose 3,5-epimerase/reductase: ccrud_01720.
4. dTDP-4-dehydro-beta-L-rhamnose => dTDP-L-rhamnose. dTDP-L-rhamnose + NADP+ <=> dTDP-4-dehydro-beta-L-rhamnose + NADPH + H+ (R02777, EC 1.1.1.133). Catalysed by dTDP-4-dehydrorhamnose 3,5-epimerase/reductase: ccrud_01720.

[Reaction sequence 4]
1. D-Fructose 6-phosphate <=> D-Mannose 6-phosphate. D-Mannose 6-phosphate <=> D-Fructose 6-phosphate (R00772, EC 5.3.1.8). Catalysed by mannose-6-phosphate isomerase: ccrud_03645.
2. D-Mannose 6-phosphate <=> D-Mannose 1-phosphate (R01818, EC 5.4.2.8). Catalysed by phosphomannomutase: ccrud_03410, ccrud_03635.
3. D-Mannose 1-phosphate => GDP-mannose. GTP + D-Mannose 1-phosphate <=> Diphosphate + GDP-mannose (R00885, EC 2.7.7.13). Catalysed by mannose-1-phosphate guanylyltransferase: ccrud_03615.

[Reaction sequence 5]
1. UDP-glucose <=> UDP-alpha-D-galactose (R00291, EC 5.1.3.2). Catalysed by UDP-glucose 4-epimerase: ccrud_01675, ccrud_02865, ccrud_08280.
2. UDP-alpha-D-galactose <=> UDP-alpha-D-galactofuranose (R00505, EC 5.4.99.9). Catalysed by UDP-galactopyranose mutase: ccrud_13145.

[Reaction sequence 6 (genes listed for only part of it)]
1. UDP-glucose => UDP-glucuronate. UDP-glucose + H2O + 2 NAD+ <=> UDP-glucuronate + 2 NADH + 2 H+ (R00286, EC 1.1.1.22). Catalysed by UDPglucose 6-dehydrogenase: ccrud_02850, ccrud_12840.
2. UDP-glucuronate => UDP-D-xylose. UDP-glucuronate <=> UDP-D-xylose + CO2 (R01384, EC 4.1.1.35). Catalysed by UDP-glucuronate decarboxylase: ccrud_02875.
3. UDP-D-xylose <=> UDP-L-arabinose. Reaction R01473. No gene is listed for this step.

[Further reactions]
UDP-N-acetyl-2-amino-2-deoxy-D-glucuronate => UDP-2-acetamido-2-deoxy-alpha-D-ribo-hex-3-uluronate. UDP-N-acetyl-2-amino-2-deoxy-D-glucuronate + NAD+ <=> UDP-2-acetamido-2-deoxy-alpha-D-ribo-hex-3-uluronate + NADH + H+ (R10140, EC 1.1.1.335). Catalysed by UDP-N-acetyl-2-amino-2-deoxyglucuronate dehydrogenase: ccrud_11890.
N-Acetylmuramic acid 6-phosphate => N-Acetylmuramate. N-Acetylmuramic acid 6-phosphate + H2O <=> N-Acetylmuramate + Orthophosphate (R11785, EC 3.1.3.105). Catalysed by N-acetyl-D-muramate 6-phosphate phosphatase: ccrud_00915.
alpha-D-Galactose => alpha-D-Galactose 1-phosphate. ATP + alpha-D-Galactose <=> ADP + alpha-D-Galactose 1-phosphate (R01092, EC 2.7.1.6). Catalysed by galactokinase: ccrud_09830.
D-Glucose 1-phosphate => ADP-glucose. ATP + D-Glucose 1-phosphate <=> Diphosphate + ADP-glucose (R00948, EC 2.7.7.27). Catalysed by glucose-1-phosphate adenylyltransferase: ccrud_05395.
alpha-D-Glucose 6-phosphate <=> D-Fructose 6-phosphate (R13199, EC 5.3.1.9). Catalysed by glucose-6-phosphate isomerase: ccrud_04200.
UDP-L-arabinose <=> UDP-L-arabinofuranose (R09009, EC 5.4.99.9). Catalysed by UDP-galactopyranose mutase: ccrud_13145.

Name of this pathway: Biosynthesis of nucleotide sugars - Corynebacterium crudilactis
KEGG pathway ccjz01250
Class: Pathway map

[Modules complete in this genome]
UDP-Glc biosynthesis, Glc => UDP-Glc (M00549)
dTDP-L-Rha biosynthesis, Glc-1P => dTDP-L-Rha (M00793)
UDP-GlcNAc biosynthesis, prokaryotes, Fru-6P => UDP-GlcNAc (M00909)
UDP-MurNAc biosynthesis, Fru-6P => UDP-MurNAc (M00995)
UDP-Galf biosynthesis, UDP-Glc => UDP-Galf (M01004)
GDP-Man biosynthesis, Fru-6P => GDP-Man (M01000)
